One subsystem of GCA_003269275.1 (dienerlab/2026_strain_course), a genome-scale metabolic model of an organism or community that the file does not name: 3 reactions and 1 gene.

- H+ + NADH + Maleylacetate → NAD + 3-Oxoadipate in the cytosol. 3-oxoadipate:NAD+ oxidoreductase (EC 1.3.1.32), encoded by QLTS01000010_1_41. KEGG R02988; MetaNetX MNXR107871.
- H+ + NADPH + Maleylacetate → NADP + 3-Oxoadipate in the cytosol. 3-oxoadipate:NADP+ oxidoreductase (EC 1.3.1.32), encoded by QLTS01000010_1_41. KEGG R02989; MetaNetX MNXR107872.
- H+ + NADH + 5-Methylmaleylacetate → NAD + 2-Methyl-3-oxoadipate in the cytosol. maleylacetate reductase (EC 1.3.1.32), encoded by QLTS01000010_1_41.

Subsystem: resorcinol degradation